A KEGG organism pathway
Organism: Bartonella henselae BM1374163 (Prokaryotes > Bacteria > Alphaproteobacteria > Bartonella)
Derived from the reference map by orthology, which does not show that the pathway is active here.
Only part of this genome's gene assignments is listed here.

## Genes
  pnp (PRJBM_00221): polyribonucleotide nucleotidyltransferase [K00962; EC 2.7.7.8]
  PRJBM_00369: phage related protein [K01159; EC 3.1.21.10]
  PRJBM_00697: phage related protein [K01159; EC 3.1.21.10]
  ruvC (PRJBM_01465): Holliday junction resolvase [K01159; EC 3.1.21.10]
  dnaB1_1 (PRJBM_00536): replicative DNA helicase [K02314; EC 5.6.2.3]
  dnaG (PRJBM_01115): DNA primase [K02316; EC 2.7.7.101]
  polA (PRJBM_00006): DNA polymerase I [K02335; EC 2.7.7.7]
  dnaE (PRJBM_00956): DNA polymerase III subunit alpha [K02337; EC 2.7.7.7]
  dnaN (PRJBM_00121): DNA polymerase III subunit beta [K02338; EC 2.7.7.7]
  PRJBM_00554: DNA polymerase III subunit chi [K02339; EC 2.7.7.7]
  holA (PRJBM_01609): DNA polymerase III subunit delta [K02340; EC 2.7.7.7]
  dnaC (PRJBM_00833): DNA polymerase III subunit delta' [K02341; EC 2.7.7.7]
  dnaQ (PRJBM_00005): DNA polymerase III epsilon chain [K02342; EC 2.7.7.7]
  dnaX (PRJBM_00243): DNA polymerase III subunits gamma and tau [K02343; EC 2.7.7.7]
  ssb2_1 (PRJBM_00362): single-strand binding protein [K03111]
  ssb2_2 (PRJBM_00703): single-strand binding protein [K03111]
  ssb2_3 (PRJBM_00918): single-strand binding protein [K03111]
  ssb4 (PRJBM_00982): single-strand binding protein [K03111]
  ruvA (PRJBM_01464): Holliday junction DNA helicase RuvA [K03550]
  ruvB (PRJBM_01463): Holliday junction DNA helicase RuvB [K03551; EC 5.6.2.4]
  recA (PRJBM_00991): recombinase A [K03553]
  recO (PRJBM_00520): DNA repair protein RecO [K03584]
  recF (PRJBM_00122): recombination protein F [K03629]
  recN (PRJBM_01077): DNA repair protein RecN [K03631]
  recG (PRJBM_00957): ATP-dependent DNA helicase RecG [K03655; EC 5.6.2.4]
  uvrD (PRJBM_01071): DNA helicase II [K03657; EC 5.6.2.4]
  priA_2 (PRJBM_01520): primosome assembly protein PriA [K04066; EC 5.6.2.4]
  recR (PRJBM_00241): recombination protein RecR [K06187]
  recJ (PRJBM_00771): single-stranded-DNA-specific exonuclease [K07462; EC 3.1.-.-]
  addA (PRJBM_00028): double-strand break repair helicase AddA [K16898; EC 5.6.2.4, 3.1.-.-]
  addB (PRJBM_00029): double-strand break repair protein AddB [K16899; EC 5.6.2.4, 3.1.-.-]

Name of this pathway: Homologous recombination - Bartonella henselae BM1374163
KEGG pathway bhn03440
Class: Genetic Information Processing > Replication and repair
